Valine, leucine and isoleucine biosynthesis in Escherichia coli B088
Subsystem of Escherichia_7 (cgj-tang/MAMBO_MCMC_run), a genome-scale metabolic model of Escherichia coli B088. It holds 11 reactions and 7 genes.
The model file names no subsystems; reactions are grouped by the subsystem or pathway that their identifiers have in BiGG, VMH, KEGG or MetaCyc, so a group may be only a fragment of its pathway.

1. (S)-2-Aceto-2-hydroxybutanoate:NADP+ oxidoreductase (isomerizing), EC 1.1.1.86, 5.4.99.3
   2-Aceto-2-hydroxybutanoate <-> (R)-3-Hydroxy-3-methyl-2-oxopentanoate  (cytosol_0)
   Genes: (fig|550672.3.peg.3847) or (fig|550672.3.peg.3847)

2. 2 3 Dihydroxy 3 methylpentanoate NADP oxidoreductase isomerizing, EC 1.1.1.86
   NADP + 2,3-Dihydroxy-3-methylvalerate <-> NADPH + H+ + (R)-3-Hydroxy-3-methyl-2-oxopentanoate  (cytosol_0)
   Genes: (fig|550672.3.peg.3847) or (fig|550672.3.peg.3847)

3. L-Valine:pyruvate aminotransferase, EC 2.6.1.66
   Pyruvate + L-Valine <-> L-Alanine + 3-Methyl-2-oxobutanoate  (cytosol_0)
   Genes: fig|550672.3.peg.3633

4. acetyl CoA 3 methyl 2 oxobutanoate C acetyltransferase thioester hydrolysing carboxymethyl forming, EC 2.3.3.13, 4.1.3.12
   H2O + Acetyl-CoA + 3-Methyl-2-oxobutanoate -> CoA + H+ + 2-Isopropylmalate  (cytosol_0)
   Genes: fig|550672.3.peg.4347

5. 2-Isopropylmalate hydro-lyase, EC 4.2.1.33
   2-Isopropylmalate <-> H2O + 2-Isopropylmaleate  (cytosol_0)
   Genes: (fig|550672.3.peg.4344) or (fig|550672.3.peg.4345) or ((fig|550672.3.peg.4344) and (fig|550672.3.peg.4345))

6. 3-Isopropylmalate hydro-lyase, EC 4.2.1.33
   3-Isopropylmalate <-> H2O + 2-Isopropylmaleate  (cytosol_0)
   Genes: (fig|550672.3.peg.4344) or (fig|550672.3.peg.4345) or ((fig|550672.3.peg.4344) and (fig|550672.3.peg.4345))

7. 3-Isopropylmalate:NAD+ oxidoreductase, EC 1.1.1.85
   NAD + 3-Isopropylmalate <-> NADH + H+ + 2-isopropyl-3-oxosuccinate  (cytosol_0)
   Genes: (fig|550672.3.peg.4346) or (fig|550672.3.peg.4346)

8. 2-Oxo-4-methyl-3-carboxypentanoate decarboxylation
   H+ + 2-isopropyl-3-oxosuccinate -> CO2 + 4MOP  (cytosol_0)
   Genes: fig|550672.3.peg.4346

9. 2 3 Dihydroxy 3 methylpentanoate hydro lyase, EC 4.2.1.9
   2,3-Dihydroxy-3-methylvalerate -> H2O + 3MOP  (cytosol_0)
   Genes: fig|550672.3.peg.3844

10. 2R 3S 3 methylmalate NAD oxidoreductase, EC 1.1.1.85
   NADH + CO2 + 2-Oxobutyrate <-> NAD + D-erythro-3-Methylmalate  (cytosol_0)
   Genes: fig|550672.3.peg.4346

11. 2 3 Dihydroxy 3 methylbutanoate NADP oxidoreductase isomerizing, EC 1.1.1.86
   NADP + 2,3-Dihydroxy-isovalerate <-> NADPH + H+ + 2-Oxo-3-hydroxyisovalerate  (cytosol_0)
   Genes: (fig|550672.3.peg.3847) or (fig|550672.3.peg.3847)